ARGININE AND PROLINE METABOLISM in an organism or community that the file does not name
Subsystem of reduced_model_S2 (LewisLabUCSD/iCHO3K), a genome-scale metabolic model of an organism or community that the file does not name. It holds 28 reactions and 29 genes.

reaction | equation | compartment | EC | gene rule | PMID
adenosylmethionine decarboxylase | H+ + s-adenosyl-l-methionine => s-adenosylmethioninamine + co2 | cytosol | 4.1.1.50 | Amd1 or LOC100769515 | -
GAUGE-R10107 | l-argininium(1+) + H+ + NADH + o2 <=> h2o + NAD+ + n-(omega)-hydroxyarginine | cytosol | - | - | -
L-Ornithine Carboxy-Lyase (Putrescine-Forming) | H+ + ornithine => co2 + putrescine | extracellular space | - | Odc1 | -
5'-methylthioadenosine phosphorylase | phosphate + 5-methylthioadenosine => 5-methylthio-5-deoxy-d-ribose 1-phosphate + adenine | cytosol | 2.4.2.28 | Mtap | -
5-methylthioribose-1-phosphate isomerase | 5-methylthio-5-deoxy-d-ribose 1-phosphate <=> 5-methylthio-5-deoxy-d-ribulose 1-phosphate | cytosol | 5.3.1.23 | Mri1 | -
5-Methylthio-5-deoxy-D-ribulose 1-phosphate dehydratase | 5-methylthio-5-deoxy-d-ribulose 1-phosphate => h2o + 2,3-diketo-5-methylthio-1-phosphopentane | cytosol | 4.2.1.109 | Apip | -
Enolase-phosphatase E1 | h2o + 2,3-diketo-5-methylthio-1-phosphopentane => H+ + 1,2-dihydroxy-5-(methylthio)pent-1-en-3-one + phosphate | cytosol | 3.1.3.77 | Enoph1 | -
1;2-dihydroxy-3-keto-5-methylthiopentene dioxygenase | o2 + 1,2-dihydroxy-5-(methylthio)pent-1-en-3-one => H+ + 2-keto-4-methylthiobutyrate + formate | cytosol | 1.13.11.54 | Adi1 or LOC100754671 | -
2-keto-4-methylthiobutyrate transamination | 2 H+ + l-glutamine + 2-keto-4-methylthiobutyrate => l-glutamate(1-) + l-methionine | cytosol | - | - | -
Putrescine:oxygen oxidoreductase (deaminating) | h2o + o2 + putrescine => ammonium + hydrogen peroxide + 4-aminobutanal | cytosol | 1.4.3.10, 1.4.3.22, 1.4.3.6 | LOC100771382 or Aoc3 or Aoc2 or LOC100763954 | -
L-Arginine, NADPH:Oxygen Oxidoreductase (Nitric-Oxide-Forming) | 2 l-argininium(1+) + 4 o2 + 3 NADPH => 2 l-citrulline + 4 h2o + 3 NADP+ + 2 nitric oxide | cytosol | - | Nos2 or Nos1 or Nos3 | -
Spermine oxidase | h2o + o2 + spermine c10h30n4 => hydrogen peroxide + spermidine + beta-aminopropion aldehyde | cytosol | - | Smox | -
Spermidine acetyltransferase | acetyl-coa + spermidine => H+ + CoA + n1-acetylspermidine | cytosol | - | Sat2 or Sat1 | -
L-glutamate 5-semialdehyde dehydratase, reversible, mitochondrial | l-glutamate 5-semialdehyde => h2o + H+ + 1-pyrroline-5-carboxylate | mitochondrion | - | - | -
pyrroline-5-carboxylate reductase (m) | 2 H+ + NADPH + 1-pyrroline-5-carboxylate => l-proline + NADP+ | mitochondrion | 1.5.1.2 | Pycr1 or Pycr2 | -
L-Proline, 2-Oxoglutarate:Oxygen Oxidoreductase (4-Hydroxylating) | 2-oxoglutarate + o2 + l-proline => co2 + trans 4 hydroxy l proline c5h9no3 + succinate | mitochondrion | - | P4ha2 or P4ha1 or P4ha3 | -
trans-4-Hydroxy-L-proline:NAD+ 5-oxidoreductase Arginine and proline metabolism EC:1.5.1.2 | NAD+ + trans 4 hydroxy l proline c5h9no3 <=> 2 H+ + NADH + l 1 pyrroline 3 hydroxy 5 carboxylate c5h6no3 | mitochondrion | 1.5.1.12, 1.5.1.2 | Pycr1 or Pycr2 | -
trans-4-Hydroxy-L-proline:NAD+ 5-oxidoreductase Arginine and proline metabolism EC:1.5.1.2 | trans 4 hydroxy l proline c5h9no3 + NADP+ <=> 2 H+ + l 1 pyrroline 3 hydroxy 5 carboxylate c5h6no3 + NADPH | mitochondrion | 1.5.1.12, 1.5.1.2 | Pycr1 or Pycr2 | -
L-1-Pyrroline-3-hydroxy-5-carboxylate:NADP+ oxidoreductase Arginine and proline metabolism EC:1.5.1.12 | 2 h2o + l 1 pyrroline 3 hydroxy 5 carboxylate c5h6no3 + NADP+ <=> H+ + l erythro 4 hydroxyglutamate c5h8no5 + NADPH | mitochondrion | 1.2.1.88 | Aldh4a1 | -
L-erythro-4-Hydroxyglutamate:2-oxoglutarate aminotransferase 2, mitochondrial | oxaloacetate + l erythro 4 hydroxyglutamate c5h8no5 => l-aspartate(1-) + 4 hydroxy 2 oxoglutarate c5h4o6 | mitochondrion | - | Got2 | -
2-dehydro-3-deoxy-phosphogluconate aldolase, mitochondrial | 4 hydroxy 2 oxoglutarate c5h4o6 <=> glyoxylate + pyruvate | mitochondrion | 4.1.3.16, 4.1.3.42 | Hoga1 | -
L-erythro-4-Hydroxyglutamate:2-oxoglutarate aminotransferase, mitochondrial | 2-oxoglutarate + l erythro 4 hydroxyglutamate c5h8no5 => l-glutamate(1-) + 4 hydroxy 2 oxoglutarate c5h4o6 | mitochondrion | 2.6.1.23 | Got2 | -
pyrroline-5-carboxylate reductase (m) | 2 H+ + NADH + 1-pyrroline-5-carboxylate => NAD+ + l-proline | mitochondrion | 1.5.1.2, 1.5.99.8 | Pycr1 or Pycr2 | -
L-Proline, 2-Oxoglutarate:Oxygen Oxidoreductase (4-Hydroxylating) | o2 + 2-oxoglutarate + l-proline => co2 + trans 4 hydroxy l proline c5h9no3 + succinate | cytosol | - | P4ha2 or P4ha1 or P4ha3 | -
trans-4-Hydroxy-L-proline:NAD+ 5-oxidoreductase Arginine and proline metabolism EC:1.5.1.2 | NAD+ + trans 4 hydroxy l proline c5h9no3 <=> 2 H+ + NADH + l 1 pyrroline 3 hydroxy 5 carboxylate c5h6no3 | cytosol | - | Pycr2 or Pycr1 | -
trans-4-Hydroxy-L-proline:NADP+ 5-oxidoreductase Arginine and proline metabolism EC:1.5.1.2 | NADP+ + trans 4 hydroxy l proline c5h9no3 <=> 2 H+ + l 1 pyrroline 3 hydroxy 5 carboxylate c5h6no3 + NADPH | cytosol | - | Pycr2 or Pycr1 | -
pyrroline-5-carboxylate reductase | 2 H+ + 1-pyrroline-5-carboxylate + NADPH => NADP+ + l-proline | cytosol | 1.5.1.2 | Pycr2 or Pycr3 | -
Proline dehydrogenase | l-proline + FAD => H+ + 1-pyrroline-5-carboxylate + FADH2 | cytosol | 1.5.-.-, 1.5.99.8 | Prodh2 | -

Genes: Amd1, LOC100769515, Adi1, LOC100754671, Hoga1, Got2, Enoph1, Odc1, P4ha2, P4ha1, P4ha3, Pycr1, Pycr2, Apip, Mtap, Mri1, Pycr3, Prodh2, LOC100771382, Aoc3, Aoc2, LOC100763954, Nos2, Nos1, Nos3, Aldh4a1, Sat2, Sat1, Smox